Skeletal Muscle ['T1(81429)'] (ACabbia/tissueModels-distance): Folate Metabolism
Organism: an organism or community that the file does not name
11 reactions and 16 genes.
The model file names no subsystems; reactions are grouped by the subsystem or pathway that their identifiers have in BiGG, VMH, KEGG or MetaCyc, so a group may be only a fragment of its pathway.

1. Glycolaldehyde dehydrogenase, EC 1.2.1.21
   glycolaldehyde + water + NAD(1-) => glycolate + 2 proton + NADH(2-)  (cytoplasm)
   Genes: HGNC:15472 or HGNC:402 or HGNC:403 or HGNC:405 or HGNC:409 or HGNC:410 or HGNC:411 or HGNC:412 or HGNC:877

2. methylenetetrahydrofolate dehydrogenase (NAD), EC 1.5.1.15
   (6R)-5,10-methylenetetrahydrofolate(2-) + NAD(1-) <=> (6R)-5,10-methenyltetrahydrofolate + NADH(2-)  (cytoplasm)
   Genes: HGNC:31865 or HGNC:7434

3. methenyltetrahydrofolate cyclohydrolase, EC 1.5.1.15, 3.5.4.9
   water + (6R)-5,10-methenyltetrahydrofolate <=> 10-formyltetrahydrofolate(2-) + proton  (cytoplasm)
   Genes: HGNC:7432

4. formyltetrahydrofolate dehydrogenase, EC 1.5.1.6
   10-formyltetrahydrofolate(2-) + water + NADP(3-) => carbon dioxide + proton + NADPH(4-) + (6S)-5,6,7,8-tetrahydrofolate(2-)  (cytoplasm)
   Genes: HGNC:26777 or HGNC:3978

5. methylenetetrahydrofolate dehydrogenase (NADP), EC 1.5.1.5
   (6R)-5,10-methylenetetrahydrofolate(2-) + NADP(3-) <=> (6R)-5,10-methenyltetrahydrofolate + NADPH(4-)  (cytoplasm)
   Genes: HGNC:7432 or HGNC:7436

6. 5,10-methylenetetrahydrofolatereductase (NADPH), EC 1.5.1.20
   2 proton + (6R)-5,10-methylenetetrahydrofolate(2-) + NADPH(4-) => 5-methyltetrahydrofolate(2-) + NADP(3-)  (cytoplasm)
   Genes: HGNC:7436

7. 5-methyltetrahydrofolate:NAD+ oxidoreductase One carbon pool by folate / Methane metabolism EC:1.5.1.20
   5-methyltetrahydrofolate(2-) + NAD(1-) <=> 2 proton + (6R)-5,10-methylenetetrahydrofolate(2-) + NADH(2-)  (cytoplasm)
   Genes: HGNC:7436

8. Formate-tetrahydrofolate ligase
   ATP(4-) + formate + (6S)-5,6,7,8-tetrahydrofolate(2-) => 10-formyltetrahydrofolate(2-) + ADP(3-) + hydrogenphosphate  (cytoplasm)
   Genes: HGNC:7432

9. methylenetetrahydrofolate dehydrogenase (NAD), mitochondrial, EC 1.5.1.15
   (6R)-5,10-methylenetetrahydrofolate(2-) + NAD(1-) <=> (6R)-5,10-methenyltetrahydrofolate + NADH(2-)  (mitochondrion)
   Genes: HGNC:7434

10. methenyltetrahydrifikate cyclohydrolase, mitochondrial, EC 1.5.1.15, 3.5.4.9
   water + (6R)-5,10-methenyltetrahydrofolate <=> 10-formyltetrahydrofolate(2-) + proton  (mitochondrion)
   Genes: HGNC:21055 or HGNC:7434

11. methylenetetrahydrofolate dehydrogenase (NADP), mitochondrial, EC 1.5.1.5
   (6R)-5,10-methylenetetrahydrofolate(2-) + NADP(3-) <=> (6R)-5,10-methenyltetrahydrofolate + NADPH(4-)  (mitochondrion)
   Genes: HGNC:21055 or HGNC:7432 or HGNC:7434